One subsystem of AGORA2 Staphylococcus epidermidis FRI909, a genome-scale metabolic model of Staphylococcus epidermidis FRI909, version 2.01: 12 reactions and 14 genes.

1. 3-deoxy-D-arabino-heptulosonate 7-phosphate synthetase, EC 4.1.2.15
   D-Erythrose 4-phosphate + Water + Phosphoenolpyruvate => 2-Dehydro-3-deoxy-D-arabino-heptonate 7-phosphate + hydrogenphosphate  (cytosol)
   Genes: unknown genes and GSEF_RS06150

2. 3-dehydroquinate synthase, EC 4.2.3.4
   2-Dehydro-3-deoxy-D-arabino-heptonate 7-phosphate => 3-Dehydroquinate + hydrogenphosphate  (cytosol)
   Genes: GSEF_RS07275 or WP_002457685.1

3. 3-dehydroquinate dehydratase, irreversible, EC 4.2.1.10
   3-Dehydroquinate => 3-Dehydroshikimate + Water  (cytosol)
   Genes: GSEF_RS10435

4. shikimate dehydrogenase, EC 1.1.1.25
   3-Dehydroshikimate + proton + Nicotinamide adenine dinucleotide phosphate - reduced <=> Nicotinamide adenine dinucleotide phosphate + Shikimate  (cytosol)
   Genes: GSEF_RS06710 or WP_002457758.1

5. shikimate kinase, EC 2.7.1.71
   ATP + Shikimate => ADP + proton + Shikimate 5-phosphate  (cytosol)
   Genes: 764544.3.892_1.peg

6. 3-phosphoshikimate 1-carboxyvinyltransferase, EC 2.5.1.19
   Phosphoenolpyruvate + Shikimate 5-phosphate <=> 5-O-(1-Carboxyvinyl)-3-phosphoshikimate + hydrogenphosphate  (cytosol)
   Genes: 764544.3.827.peg

7. chorismate synthase, EC 4.2.3.5
   5-O-(1-Carboxyvinyl)-3-phosphoshikimate => chorismate + hydrogenphosphate  (cytosol)
   Genes: 764544.3.829_9.peg

8. chorismate mutase, EC 5.4.99.5
   chorismate => Prephenate  (cytosol)
   Genes: 764544.3.1074_10.peg

9. L-arogenate:2-oxoglutarate aminotransferase, EC 2.6.1.57
   L-Arogenate + Oxaloacetate <=> L-aspartate + Prephenate  (cytosol)
   Genes: 764544.3.1201_21.peg or 764544.3.2263_17.peg

10. prephenate dehydratase, EC 4.2.1.51
   proton + Prephenate => Carbon dioxide + Water + keto-phenylpyruvate  (cytosol)
   Genes: 764544.3.2103_13.peg

11. D-Phenylalanine:2-oxoglutarate aminotransferase
   2-Oxoglutarate + D-Phenylalanine <=> D-Glutamate + keto-phenylpyruvate  (cytosol)
   Genes: WP_002457845.1

12. Phenylalanine Transaminase, EC 2.6.1.1, 2.6.1.42, 2.6.1.5, 2.6.1.57, 2.6.1.58, 2.6.1.9
   2-Oxoglutarate + L-phenylalanine <=> L-glutamate + keto-phenylpyruvate  (cytosol)
   Genes: 764544.3.1201_21.peg or 764544.3.2263_17.peg

Subsystem: Phenylalanine metabolism